Rhodosporidium toruloides-GEM_v1.3.0 (SysBioChalmers/MESBcourse), a genome-scale metabolic model of Rhodotorula toruloides NP11: subsystems with one or two reactions
The model file names no subsystems; reactions are grouped by the subsystem or pathway that their identifiers have in BiGG, VMH, KEGG or MetaCyc, so a group may be only a fragment of its pathway.

Quinone Biosynthesis
1. 3-hexaprenyl-4,5-dihydroxybenzoate hydroxylase
   4.01212 prot_M7XYT4 + 3-hexaprenyl-4-hydroxybenzoic acid + 0.5 oxygen -> 3-hexaprenyl-4,5-dihydroxybenzoic acid  (cytoplasm)
   Genes: RHTO_03202
   Note: Included by getModelFromHomology
2. 3-hexaprenyl-4,5-dihydroxybenzoate hydroxylase
   0.320098 prot_M7X6L4 + 3-hexaprenyl-4-hydroxybenzoic acid + 0.5 oxygen -> 3-hexaprenyl-4,5-dihydroxybenzoic acid  (cytoplasm)
   Genes: RHTO_04491
   Note: Included by getModelFromHomology

Cell cycle - yeast
1. acid phosphatase (secreted), EC 3.1.3.2
   0.000352455 prot_M7WWA7 [cytoplasm] + FMN [extracellular] + H2O [extracellular] -> phosphate [extracellular] + riboflavin [extracellular]
   Genes: RHTO_00655
   Note: Included by getModelFromHomology

Phosphonate and phosphinate metabolism
1. choline phosphate cytididyltransferase, EC 2.7.7.15
   0.373874 prot_M7WQS7 + choline phosphate + CTP + H+ -> CDP-choline + diphosphate  (cytoplasm)
   Genes: RHTO_03360
   Note: Included by getModelFromHomology
2. phosphoethanolamine cytidyltransferase, EC 2.7.7.14
   0.373874 prot_M7WQS7 + CTP + H+ + O-phosphoethanolamine -> CDP-ethanolamine + diphosphate  (cytoplasm)
   Genes: RHTO_03360
   Note: Identified from homology, manual curation

dehydro-D-arabinono-1,4-lactone biosynthesis
1. D-arabinono-1,4-lactone oxidase, EC 1.1.3.37
   0.789301 prot_M7WT83 + D-arabinono-1,4-lactone + oxygen -> dehydro-D-arabinono-1,4-lactone + hydrogen peroxide  (cytoplasm)
   Genes: RHTO_01742
   Note: Included by getModelFromHomology
2. D-arabinono-1,4-lactone oxidase (reversible), EC 1.1.3.37
   0.789301 prot_M7WT83 + dehydro-D-arabinono-1,4-lactone + hydrogen peroxide -> D-arabinono-1,4-lactone + oxygen  (cytoplasm)
   Genes: RHTO_01742
   Note: Included by getModelFromHomology

Arabinose Metabolism
1. D-arabinose 1-dehydrogenase (NAD), EC 1.1.1.116
   0.101472 prot_M7WEJ4 + D-arabinose + NAD -> D-arabinono-1,4-lactone + H+ + NADH  (cytoplasm)
   Genes: RHTO_05579
   Note: Included by getModelFromHomology
2. D-arabinose 1-dehydrogenase (NADP), EC 1.1.1.117
   0.00406612 prot_M7WPA0 + D-arabinose + NADP(+) -> D-arabinono-1,4-lactone + H+ + NADPH  (cytoplasm)
   Genes: RHTO_00641
   Note: Included by getModelFromHomology

Methionine Metabolism
1. diphthine synthase, EC 2.1.1.314
   0.725219 prot_M7XK58 + 2-(3-amino-3-carboxypropyl)-L-histidine + S-adenosyl-L-methionine -> 2-[3-carboxy-3-(methylammonio)propyl]-L-histidine + H+ + S-adenosyl-L-homocysteine  (cytoplasm)
   Genes: RHTO_02506
   Note: Included by getModelFromHomology

Carbapenem biosynthesis
1. glutamate 5-kinase, EC 2.7.2.11
   0.845867 prot_M7XME8 + ATP + L-glutamate -> ADP + L-gamma-glutamyl phosphate  (cytoplasm)
   Genes: RHTO_02811
   Note: Included by getModelFromHomology
2. glutamate-5-semialdehyde dehydrogenase, EC 1.2.1.41
   0.154165 prot_M7WDH6 + H+ + L-gamma-glutamyl phosphate + NADPH -> L-glutamic 5-semialdehyde + NADP(+) + phosphate  (cytoplasm)
   Genes: RHTO_05993
   Note: Included by getModelFromHomology

Sulfur relay system
1. hydrogen peroxide reductase (thioredoxin), EC 1.11.1.15
   0.00532712 prot_M7WUM6 [cytoplasm] + 0.00355074 prot_M7XII3 [cytoplasm] + hydrogen peroxide [peroxisome] + TRX1 [peroxisome] -> 2 H2O [peroxisome] + TRX1 disulphide [peroxisome]
   Genes: RHTO_03771 and RHTO_06286
   Note: Included by getModelFromHomology

Complex Alcohol Metabolism
1. isoamyl acetate-hydrolyzing esterase, EC 3.1.-.-
   2.34202 prot_M7XMK5 + H2O + isoamyl acetate -> acetate + H+ + isoamylol  (cytoplasm)
   Genes: RHTO_02861
   Note: Identified from homology, manual curation
2. isobutyl acetate-hydrolyzing esterase, EC 3.1.-.-
   12.179 prot_M7XMK5 + H2O + isobutyl acetate -> acetate + H+ + isobutanol  (cytoplasm)
   Genes: RHTO_02861
   Note: Identified from homology, manual curation

NAD Metabolism
1. nicotinamide N-methyltransferase, EC 2.1.1.-
   15.946 prot_M7XKB7 + nicotinamide + S-adenosyl-L-methionine -> 1-methylnicotinamide + S-adenosyl-L-homocysteine  (cytoplasm)
   Genes: RHTO_06308
   Note: Included by getModelFromHomology

Alternate Carbon
1. trans-aconitate 3-methyltransferase, EC 2.1.1.145
   0.0525228 prot_M7WJW3 + S-adenosyl-L-methionine + trans-aconitate -> (2E)-3-(methoxycarbonyl)pent-2-enedioic acid + S-adenosyl-L-homocysteine  (cytoplasm)
   Genes: RHTO_02367
   Note: Included by getModelFromHomology

Sterol Metabolism
1. UDP-glucose:ergosterol glucosyltransferase, EC 2.4.1.173
   0.0799339 prot_M7XHM9 + ergosterol + UDP-D-glucose -> ergosterol 3-beta-D-glucoside + H+ + UDP  (cytoplasm)
   Genes: RHTO_07138
   Note: Included by getModelFromHomology

Phagosome
1. V-ATPase, Golgi, EC 3.1.-.-, 3.6.3.14
   ATP [cytoplasm] + H+ [cytoplasm] + H2O [cytoplasm] -> ADP [cytoplasm] + 2 H+ [Golgi] + phosphate [cytoplasm]
   Note: Modeling reaction required for intercellular transport, gene unknown
2. V-ATPase, vacuole, EC 3.1.-.-, 3.6.3.14
   ATP [cytoplasm] + H+ [cytoplasm] + H2O [cytoplasm] -> ADP [cytoplasm] + 2 H+ [vacuole] + phosphate [cytoplasm]
   Note: Modeling reaction required for intercellular transport, gene unknown

6-gingerol analog biosynthesis (engineered)
1. 2-enoyl-CoA hydratase (3-hydroxyoctanoyl-CoA), EC 1.1.1.n12, 4.2.1.119
   0.0241934 prot_M7X3J1 [cytoplasm] + H2O [peroxisome] + trans-oct-2-enoyl-CoA [peroxisome] -> (R)-3-hydroxyoctanoyl-CoA [peroxisome]
   Genes: RHTO_06581
   Note: Included by getModelFromHomology
2. 3-hydroxyacyl-CoA dehydrogenase (3-oxooctanoyl-CoA), EC 1.1.1.n12, 4.2.1.119
   0.0241934 prot_M7X3J1 [cytoplasm] + NAD [peroxisome] + (R)-3-hydroxyoctanoyl-CoA [peroxisome] -> H+ [peroxisome] + NADH [peroxisome] + 3-oxooctanoyl-CoA [peroxisome]
   Genes: RHTO_06581
   Note: Included by getModelFromHomology

sterol:steryl ester interconversion (yeast)
1. lanosteryl ester hydrolase (18:1), lipid particle, EC 3.1.1.13
   0.000383415 prot_M7XQ33 [cytoplasm] + H2O [lipid particle] + lanosteryl oleate [lipid particle] -> H+ [lipid particle] + oleate [lipid particle] + lanosterol [lipid particle]
   Genes: RHTO_01062
   Note: Included by getModelFromHomology

Glutamate metabolism
1. Glutamyl-tRNA(Gln) amidotransferase subunit B, mitochondrial (Glu-AdT subunit B) (EC 6.3.5.-) (Cytochrome c oxidase assembly factor PET112)
   0.509962 prot_M7XMV1 [cytoplasm] + ATP [mitochondrion] + H2O [mitochondrion] + L-glutamyl-tRNA(Gln) [mitochondrion] + L-glutamine [mitochondrion] -> ADP [mitochondrion] + 2 H+ [mitochondrion] + L-glutamate [mitochondrion] + phosphate [mitochondrion] + Gln-tRNA(Gln) [mitochondrion]
   Genes: RHTO_01573
   Note: Included by getModelFromHomology

Benzoate degradation
1. 4-hydroxy-4-methyl-2-oxoglutarate pyruvate-lyase (pyruvate-forming), EC 4.1.3.17, 4.1.1.3
   0.373302 prot_M7XYU4 + 4-hydroxy-4-methyl-2-oxoglutarate -> 2 pyruvate  (cytoplasm)
   Genes: RHTO_03212
   Note: Included by getModelFromHomology
2. 4-hydroxy-4-methyl-2-oxoglutarate pyruvate-lyase (pyruvate-forming) (reversible), EC 4.1.3.17, 4.1.1.3
   0.00096063 prot_M7XYU4 + 2 pyruvate -> 4-hydroxy-4-methyl-2-oxoglutarate  (cytoplasm)
   Genes: RHTO_03212
   Note: Included by getModelFromHomology

superoxide radicals degradation
1. superoxide:superoxide oxidoreductase (reversible), EC 1.15.1.1
   6.06361e-05 prot_M7XZM3 [cytoplasm] + hydrogen peroxide [mitochondrion] + oxygen [mitochondrion] -> 2 H+ [mitochondrion] + 2 superoxide [mitochondrion]
   Genes: RHTO_00206
   Note: Included by getModelFromHomology
2. superoxide:superoxide oxidoreductase, EC 1.15.1.1
   6.06361e-05 prot_M7XZM3 [cytoplasm] + 2 H+ [mitochondrion] + 2 superoxide [mitochondrion] -> hydrogen peroxide [mitochondrion] + oxygen [mitochondrion]
   Genes: RHTO_00206
   Note: Included by getModelFromHomology

pyridoxal 5'-phosphate biosynthesis II
1. D-ribose 5-phosphate,D-glyceraldehyde 3-phosphate pyridoxal 5-phosphate-lyase (glutamine-hydrolyzing), EC 4.3.3.6, 3.5.1.2
   0.00120717 prot_M7WNA2 + glyceraldehyde 3-phosphate + L-glutamine + aldehydo-D-ribose 5-phosphate -> H+ + 3 H2O + L-glutamate + phosphate + pyridoxal 5'-phosphate  (cytoplasm)
   Genes: RHTO_04320
   Note: Included by getModelFromHomology
2. D-ribose 5-phosphate,D-glyceraldehyde 3-phosphate pyridoxal 5-phosphate-lyase (glutamine-hydrolyzing) (reversible), EC 4.3.3.6, 3.5.1.2
   0.00120717 prot_M7WNA2 + H+ + 3 H2O + L-glutamate + phosphate + pyridoxal 5'-phosphate -> glyceraldehyde 3-phosphate + L-glutamine + aldehydo-D-ribose 5-phosphate  (cytoplasm)
   Genes: RHTO_04320
   Note: Included by getModelFromHomology

Aminobenzoate degradation
1. 4-nitrophenyl phosphate phosphohydrolase, EC 3.1.3.41
   0.0845602 prot_M7WPU4 + H2O + 4-nitrophenyl phosphate -> H+ + phosphate + 4-nitrophenol  (cytoplasm)
   Genes: RHTO_00841
   Note: Included by getModelFromHomology
2. 4-nitrophenyl phosphate phosphohydrolase (reversible), EC 3.1.3.41
   0.0845602 prot_M7WPU4 + H+ + phosphate + 4-nitrophenol -> H2O + 4-nitrophenyl phosphate  (cytoplasm)
   Genes: RHTO_00841
   Note: Included by getModelFromHomology

Methylglyoxal Metabolism
1. (R)-lactate hydro-lyase, EC 4.2.1.130
   2.66507 prot_M7WVH9 + (R)-lactate + H+ -> H2O + methylglyoxal  (cytoplasm)
   Genes: RHTO_04781
   Note: Included by getModelFromHomology
2. (R)-lactate hydro-lyase (reversible), EC 4.2.1.130
   2.66507 prot_M7WVH9 + H2O + methylglyoxal -> (R)-lactate + H+  (cytoplasm)
   Genes: RHTO_04781
   Note: Included by getModelFromHomology

N6-L-threonylcarbamoyladenosine37-modified tRNA biosynthesis
1. ATP:L-threonyl,bicarbonate adenylyltransferase, EC 2.7.7.87
   0.534022 prot_M7WJS0 + ATP + bicarbonate + L-threonine -> diphosphate + H2O + L-Threonylcarbamoyladenylate  (cytoplasm)
   Genes: RHTO_06562
   Note: Included by getModelFromHomology

Glycolysis / Gluconeogenesis
1. alpha-D-Glucose 6-phosphate ketol-isomerase, EC 5.1.3.15
   0.00461125 prot_M7XKI7 + alpha-D-Glucose 6-phosphate -> beta-D-Glucose 6-phosphate  (cytoplasm)
   Genes: RHTO_02621
   Note: Included by getModelFromHomology
2. alpha-D-Glucose 6-phosphate ketol-isomerase (reversible), EC 5.1.3.15
   0.0201613 prot_M7XKI7 + beta-D-Glucose 6-phosphate -> alpha-D-Glucose 6-phosphate  (cytoplasm)
   Genes: RHTO_02621
   Note: Included by getModelFromHomology

Limonene and pinene degradation
1. Aldehyde:NAD+ oxidoreductase, EC 1.2.1.3
   H2O + NAD + Perillyl aldehyde -> H+ + NADH + Perillic acid  (cytoplasm)
   Genes: RHTO0S_21e01882g
   Note: Included by getModelFromHomology
2. Aldehyde:NAD+ oxidoreductase (reversible), EC 1.2.1.3
   H+ + NADH + Perillic acid -> H2O + NAD + Perillyl aldehyde  (cytoplasm)
   Genes: RHTO0S_21e01882g
   Note: Included by getModelFromHomology

Insect hormone biosynthesis
1. farnesal:NAD+ oxidoreductase, EC 1.2.1.3
   H2O + NAD + 2-trans,6-trans-Farnesal -> H+ + NADH + Farnesoic acid  (cytoplasm)
   Genes: RHTO0S_21e01882g
   Note: Included by getModelFromHomology
2. farnesal:NAD+ oxidoreductase (reversible), EC 1.2.1.3
   H+ + NADH + Farnesoic acid -> H2O + NAD + 2-trans,6-trans-Farnesal  (cytoplasm)
   Genes: RHTO0S_21e01882g
   Note: Included by getModelFromHomology

Carbohydrates and related molecules
1. Dextrin 6-alpha-D-glucanohydrolase, EC 3.2.1.10
   0.0269464 prot_M7X646 + 2 H2O + Dextrin -> 2 D-glucose  (cytoplasm)
   Genes: RHTO_00229
   Note: Included by getModelFromHomology
2. Dextrin 6-alpha-D-glucanohydrolase (reversible), EC 3.2.1.10
   0.0269464 prot_M7X646 + 2 D-glucose -> 2 H2O + Dextrin  (cytoplasm)
   Genes: RHTO_00229
   Note: Included by getModelFromHomology

Fatty acid degradation (peroxisome)
1. fatty acid oxidation (C18:2)
   octadec-9-ynoyl-CoA [peroxisome] + 1.11295 prot_M7WHA9 [cytoplasm] + 8 CoA [peroxisome] + 8 H2O [peroxisome] + 8 NAD [peroxisome] + 6 oxygen [peroxisome] -> 9 acetyl-CoA [peroxisome] + 8 H+ [peroxisome] + 6 hydrogen peroxide [peroxisome] + 8 NADH [peroxisome]
   Genes: RHTO_03890

1.14.19.1
1. linoleoyl-CoA desaturase (n-C18:2CoA - n-C18:3CoA), ER membrane
   linoleoyl-CoA [endoplasmic reticulum membrane] + 0.684661 prot_standard [cytoplasm] + H+ [endoplasmic reticulum membrane] + oxygen [endoplasmic reticulum membrane] + NADH [endoplasmic reticulum membrane] -> linolenoyl-CoA [endoplasmic reticulum membrane] + 2 H2O [endoplasmic reticulum membrane] + NAD [endoplasmic reticulum membrane]

3.1.2.20
1. peroxisomal acyl-CoA thioesterase (18:3)
   linolenoyl-CoA [peroxisome] + 0.684661 prot_standard [cytoplasm] + H2O [peroxisome] -> linolenate [peroxisome] + CoA [peroxisome] + H+ [peroxisome]
2. peroxisomal acyl-CoA thioesterase (18:2)
   linoleoyl-CoA [peroxisome] + 0.684661 prot_standard [cytoplasm] + H2O [peroxisome] -> linoleate [peroxisome] + CoA [peroxisome] + H+ [peroxisome]